One subsystem of 1795.26 (emmamglass/ProbioticsAndWomensHealth), a genome-scale metabolic model of Mycolicibacterium neoaurum: 6 reactions and 16 genes.
The model file names no subsystems; reactions are grouped by the subsystem or pathway that their identifiers have in BiGG, VMH, KEGG or MetaCyc, so a group may be only a fragment of its pathway.
The model names genes by KEGG entries, such as myn:MyAD_02855. These are probably homologs, not this organism's own genes.

- Glucurone + 2 H2O + NAD <-> D-Glucarate + NADH + 3 H+ in the cytosol. D-Glucuronolactone:NAD+ oxidoreductase (EC 1.2.1.3), encoded by myn:MyAD_02855 or mmi:MMAR_2875 or nge:Natgr_2311 or myn:MyAD_23385 or myn:MyAD_16075 or myn:MyAD_07990 or myn:MyAD_15390 or myn:MyAD_01765 or myn:MyAD_04755 or gpo:GPOL_c02580 or rop:ROP_pROB01-04030.
- D-Glucarate <-> H2O + 5-Dehydro-4-deoxy-D-glucarate in the cytosol. D-Glucarate hydro-lyase (EC 4.2.1.40), encoded by myn:MyAD_24630 or myn:MyAD_24695.
- 5-Dehydro-4-deoxy-D-glucarate + H+ -> H2O + CO2 + 2,5-Dioxopentanoate in the cytosol. 5-Dehydro-4-deoxy-D-glucarate hydro-lyase (decarboxylating) (EC 4.2.1.41), encoded by myn:MyAD_24700.
- D-Glucarate <-> 2-Dehydro-3-deoxy-D-glucarate + H2O in the cytosol. D-glucarate hydro-lyase (EC 4.2.1.40), encoded by myn:MyAD_24630 or myn:MyAD_24695.
- L-Ascorbate 6-phosphate + H2O <-> 3-keto-L-gulonate-6-phosphate in the cytosol. L-ascorbate 6-phosphate lactonase (EC 3.1.1.-), encoded by srub:C2R22_10120.
- L-Arabinonate -> 2-Dehydro-3-deoxy-L-pentonate + H2O in the cytosol. L-Arabinonate hydro-lyase (EC 4.2.1.25), encoded by rbm:TEF_06925.

Genes: myn:MyAD_02855, mmi:MMAR_2875, nge:Natgr_2311, myn:MyAD_23385, myn:MyAD_16075, myn:MyAD_07990, myn:MyAD_15390, myn:MyAD_01765, myn:MyAD_04755, gpo:GPOL_c02580, rop:ROP_pROB01-04030, myn:MyAD_24700, myn:MyAD_24630, myn:MyAD_24695, srub:C2R22_10120, rbm:TEF_06925

Subsystem: Ascorbate and aldarate metabolism